Urea cycle in Proteus penneri ATCC 35198
Subsystem of Proteus mirabilis ATCC 35198 (AlGepe/BioDataAnalysis), a genome-scale metabolic model of Proteus penneri ATCC 35198. It holds 7 reactions and 23 genes.

- Acetyl-CoA + L-glutamate(1-) -> H+ + CoA + N-acetyl-L-glutamate(2-) in the cytosol. N-acetylglutamate synthase (EC 2.3.1.1), encoded by g.1703.peg.2568 or g.1703.peg.2869 or g.1703.peg.2732 or g.1703.peg.3894.
- H2O + N(2)-acetyl-L-ornithine <-> acetate + Ornithine in the cytosol. Acetylornithine deacetylase, reversible (EC 3.5.1.14, 3.5.1.16), encoded by g.1703.peg.532 or g.1703.peg.873 or g.1703.peg.1123 or g.1703.peg.901 or g.1703.peg.764.
- 2 H+ + H2O + L-citrulline <-> Ammonium + CO2 + Ornithine in the cytosol. L Citrulline N5 carbamoyldihydrolase, encoded by g.1703.peg.3001 or g.1703.peg.4551.
- Carbamoyl phosphate + Ornithine <-> H+ + phosphate + L-citrulline in the cytosol. ornithine carbamoyltransferase (EC 2.1.3.3), encoded by g.1703.peg.1367 or g.1703.peg.1795 or g.1703.peg.1308.
- H+ + Ornithine -> CO2 + Putrescine in the cytosol. Ornithine Decarboxylase (EC 4.1.1.17), encoded by g.1703.peg.4648 or g.1703.peg.4300 or g.1703.peg.4511 or g.1703.peg.4446 or g.1703.peg.40 or g.1703.peg.143.
- NADP+ + phosphate + 2-acetamido-5-oxopentanoate <-> H+ + NADPH + N-acetyl-L-gamma-glutamyl phosphate(3-) in the cytosol. N-acetyl-g-glutamyl-phosphate reductase (EC 1.2.1.38), encoded by g.1703.peg.540 or g.1703.peg.111 or g.1703.peg.409.
- L-Glutamate 5-semialdehyde -> H+ + H2O + 1-Pyrroline-5-carboxylate in the cytosol. L-glutamate 5-semialdehyde dehydratase (spontaneous) (EC 2.4.1.38), encoded by unknown gene.

Genes: g.1703.peg.2568, g.1703.peg.2869, g.1703.peg.2732, g.1703.peg.3894, g.1703.peg.532, g.1703.peg.873, g.1703.peg.1123, g.1703.peg.901, g.1703.peg.764, g.1703.peg.540, g.1703.peg.111, g.1703.peg.409, g.1703.peg.3001, g.1703.peg.4551, g.1703.peg.1367, g.1703.peg.1795, g.1703.peg.1308, g.1703.peg.4648, g.1703.peg.4300, g.1703.peg.4511, g.1703.peg.4446, g.1703.peg.40, g.1703.peg.143